BH (cumbof/muODE): acetate and ATP formation from acetyl-CoA I
Organism: an organism or community that the file does not name
3 reactions and 7 genes.

1. acetyl-CoA:phosphate acetyltransferase (rxn00173_c0), EC 2.3.1.8
   Phosphate + Acetyl-CoA <-> CoA + Acetylphosphate  (cytosol)
   Genes: CP136423_1_1457 or CP136423_1_1622 or CP136423_1_1717 or CP136423_1_2328 or CP136423_1_321 or CP136423_1_373
   KEGG R00230; MetaNetX MNXR103319

2. ATP:acetate phosphotransferase (rxn00225_c0), EC 2.7.2.1
   ATP + Acetate <-> ADP + Acetylphosphate  (cytosol)
   Genes: CP136423_1_1458
   KEGG R00315; MetaNetX MNXR95269

3. ATP:propanoate phosphotransferase (rxn00985_c0), EC 2.7.2.15, 2.7.2.1
   ATP + Propionate <-> ADP + Propionyl phosphate  (cytosol)
   Genes: CP136423_1_1458
   KEGG R01353; MetaNetX MNXR106946

Genes: CP136423_1_1457, CP136423_1_1622, CP136423_1_1717, CP136423_1_2328, CP136423_1_321, CP136423_1_373, CP136423_1_1458